Path2Models BMID000000141408: Biosynthesis of unsaturated fatty acids
Organism: Thioalkalimicrobium cyclicum (strain DSM 14477 / JCM 11371 / ALM1)
8 reactions and 6 genes.
The model assigns no subsystems; reactions are grouped by the KEGG pathway of their KEGG reaction, so a group may be only a fragment of its pathway. Arrows are two-way because the pipeline did not curate directions.

1. R07765, EC 1.3.1.93
   H(+) + NADH(2-) + (2E)-Octadecenoyl-[acp] <-> Octadecanoyl-[acyl-carrier protein] + NAD(+)  (intracellular)
   Genes: Thicy_0857
   KEGG R07765

2. R07764, EC 4.2.1.134
   H2O + (2E)-Octadecenoyl-[acp] <-> 3-Hydroxyoctadecanoyl-[acp]  (intracellular)
   Genes: Thicy_0961
   KEGG R07764

3. R07763, EC 1.1.1.100
   H(+) + 3-Oxostearoyl-[acp] + NADPH <-> 3-Hydroxyoctadecanoyl-[acp] + NADP(+)  (intracellular)
   Genes: Thicy_1143
   KEGG R07763

4. R07759, EC 1.1.1.-, 1.1.1.211, 1.1.1.330
   H(+) + 3-oxooctadecanoyl-CoA(4-) + NADPH <-> 3-hydroxyoctadecanoyl-CoA(4-) + NADP(+)  (intracellular)
   Genes: Thicy_1143
   KEGG R07759

5. R07762, EC 2.3.1.179, 2.3.1.199, 2.3.1.41
   CO(2) + 3-Oxostearoyl-[acp] + holo-[acyl-carrier protein] <-> carboxyacetyl-[acyl-carrier protein] + palmitoyl-[acyl-carrier protein]  (intracellular)
   Genes: Thicy_1141 or Thicy_0266
   KEGG R07762

6. Oleoyl-CoA hydrolase, EC 3.1.2.-, 3.1.2.2, 3.1.2.20
   H2O + oleoyl-CoA(4-) <-> H(+) + CoA + oleate  (intracellular)
   Genes: Thicy_1066
   KEGG R08176

7. Stearoyl-CoA hydrolase, EC 3.1.2.2, 3.1.2.20
   H2O + stearoyl-CoA(4-) <-> H(+) + CoA + stearate  (intracellular)
   Genes: Thicy_1066
   KEGG R08174

8. Palmitoyl-CoA hydrolase, EC 3.1.2.2, 3.1.2.22
   H2O + palmitoyl-CoA <-> H(+) + palmitate + CoA  (intracellular)
   Genes: Thicy_1066
   KEGG R01274